De Novo Triacylglycerol Biosynthesis TG(22:0/20:4(8Z,11Z,14Z,17Z)/24:0) (PW155189)

Organism: Bos taurus
Category: Metabolic
Propagated by homology from PW020860

Description
A triglyceride (TG, triacylglycerol, TAG, or triacylglyceride) is an ester derived from glycerol and three fatty acids. Triglycerides are the main constituents of body fat in humans and other animals, as well as vegetable fat. They are also present in the blood to enable the bidirectional transference of adipose fat and blood glucose from the liver, and are a major component of human skin oils. (Wikipedia) De novo biosynthesis of triglycerides is also known as the phosphatidic acid pathway, and it is mainly associated with the liver and adipose tissue. All membrane-localized enzymes are coloured dark green in the image. First, dihydroxyacetone phosphate (or glycerone phosphate) from glycolysis is used by the cytosolic enzyme glycerol-3-phosphate dehydrogenase [NAD(+)] to synthesize sn-glycerol 3-phosphate. Second, the mitochondrial outer membrane enzyme glycerol-3-phosphate acyltransferase esterifies an acyl-group to the sn-1 position of sn-glycerol 3-phosphate to form 1-acyl-sn-glycerol 3-phosphate (lysophosphatidic acid or LPA). The next three steps are localized to the endoplasmic reticulum membrane. The enzyme 1-acyl-sn-glycerol-3-phosphate acyltransferase converts LPA into phosphatidic acid (1,2-diacyl-sn-glycerol 3-phosphate) by esterifying an acyl-group to the sn-2 position of the glycerol backbone. Next, magnesium-dependent phosphatidate phosphatase catalyzes the conversion of phosphatidic acid into diacylglycerol. Last, the enzyme diacylglycerol O-acyltransferase synthesizes triacylglycerol from diacylglycerol and a fatty acyl-CoA.

Proteins
Glycerol-3-phosphate dehydrogenase [NAD(+)], cytoplasmic (GPD1, Q5EA88); Glycerol-3-phosphate dehydrogenase [NAD(+)], cytoplasmic (GPD1, Q2HJE6); Glycerol-3-phosphate acyltransferase; 1-acyl-sn-glycerol-3-phosphate acyltransferase

Genes in the diagram
GPAM, AGPAT1, LPIN1, DGAT1

Metabolites
Coenzyme A; DG(22:0/20:4(8Z,11Z,14Z,17Z)/0:0); Dihydroxyacetone phosphate; Docosanoyl-CoA; Eicosatetraenoyl-CoA; Glycerol 3-phosphate; Hydrogen Ion; LysoPA(22:0/0:0); NAD; NADH; PA(22:0/20:4(8Z,11Z,14Z,17Z)); Phosphate; Tetracosanoyl-CoA  ; TG(22:0/20:4(8Z,11Z,14Z,17Z)/24:0); Water

Reactions among these elements
1. Dihydroxyacetone phosphate + NADH => Glycerol 3-phosphate + NAD; catalysed by Glycerol-3-phosphate dehydrogenase [NAD(+)], cytoplasmic (GPD1)
2. Docosanoyl-CoA + Glycerol 3-phosphate => Coenzyme A + LysoPA(22:0/0:0); catalysed by Glycerol-3-phosphate acyltransferase (GNPAT)
3. LysoPA(22:0/0:0) + Eicosatetraenoyl-CoA => Coenzyme A + PA(22:0/20:4(8Z,11Z,14Z,17Z)); catalysed by 1-Acyl-sn-glycerol-3-phosphate acyltransferase
4. PA(22:0/20:4(8Z,11Z,14Z,17Z)) + Water => DG(22:0/20:4(8Z,11Z,14Z,17Z)/0:0) + Phosphate; catalysed by Phosphatidate phosphatase
5. DG(22:0/20:4(8Z,11Z,14Z,17Z)/0:0) + Tetracosanoyl-CoA   => TG(22:0/20:4(8Z,11Z,14Z,17Z)/24:0) + Coenzyme A; catalysed by Diacylglycerol O-acyltransferase